1196166.3 (emmamglass/PATHGENN): genome-scale metabolic model of Listeria monocytogenes serotype 1/2a str. 10-0813
File 1196166.3.sbml in the GitHub repository emmamglass/PATHGENN.

The model has 1127 reactions, 1185 metabolites and 1093 genes. Metabolites by compartment: cytosol 1147, extracellular 38.
The model file names no subsystems; reactions are grouped by the subsystem or pathway that their identifiers have in BiGG, VMH, KEGG or MetaCyc, so a group may be only a fragment of its pathway.

Subsystems (reactions, genes):
- Reactions with no subsystem: 94, 151
- Purine metabolism: 74, 89
- Pyrimidine metabolism: 64, 55
- Porphyrin and chlorophyll metabolism: 48, 52
- Exchange and demand reactions: 43, 0
- Fatty acid biosynthesis: 40, 18
- Transport: 34, 0
- Glycolysis / Gluconeogenesis: 31, 69
- Arginine and proline metabolism: 28, 40
- Cysteine and methionine metabolism: 27, 32
- Glycine, serine and threonine metabolism: 23, 35
- Ubiquinone and other terpenoid-quinone biosynthesis: 21, 22
- Metabolism of xenobiotics by cytochrome P450: 21, 4
- Alanine, aspartate and glutamate metabolism: 20, 30
- Phenylalanine, tyrosine and tryptophan biosynthesis: 19, 29
- Pentose phosphate pathway: 19, 46
- Fructose and mannose metabolism: 17, 65
- Valine, leucine and isoleucine biosynthesis: 17, 11
- Nicotinate and nicotinamide metabolism: 17, 23
- Starch and sucrose metabolism: 16, 29
- Glycerophospholipid metabolism: 16, 20
- One carbon pool by folate: 15, 14
- Terpenoid backbone biosynthesis: 15, 20
- Valine, leucine and isoleucine degradation: 14, 11
- Folate biosynthesis: 14, 11
- Pyruvate metabolism: 13, 27
- Pantothenate and CoA biosynthesis: 13, 13
- Amino sugar and nucleotide sugar metabolism: 13, 20
- Propanoate metabolism: 12, 26
- Vitamin B6 metabolism: 12, 10
- Lysine biosynthesis: 12, 18
- Phenylalanine metabolism: 11, 21
- Inositol phosphate metabolism: 11, 16
- Histidine metabolism: 11, 13
- Galactose metabolism: 10, 38
- Thiamine metabolism: 10, 12
- Fatty acid elongation: 9, 3
- Selenocompound metabolism: 8, 25
- Citrate cycle (TCA cycle): 8, 8
- Peptidoglycan biosynthesis: 8, 10
- Streptomycin biosynthesis: 7, 20
- Glyoxylate and dicarboxylate metabolism: 7, 16
- Chlorocyclohexane and chlorobenzene degradation: 7, 4
- Methane metabolism: 7, 12
- Pentose and glucuronate interconversions: 7, 9
- Benzoate degradation: 7, 11
- Riboflavin metabolism: 6, 19
- Glycerolipid metabolism: 6, 17
- Limonene and pinene degradation: 6, 5
- Glutathione metabolism: 6, 6
- Glucosinolate biosynthesis: 6, 1
- Aminobenzoate degradation: 5, 10
- beta-Alanine metabolism: 5, 7
- Drug metabolism - other enzymes: 5, 10
- Biotin metabolism: 4, 4
- D-Alanine metabolism: 4, 7
- Primary bile acid biosynthesis: 4, 2
- Butanoate metabolism: 4, 6
- Taurine and hypotaurine metabolism: 4, 9
- Nitrogen metabolism: 4, 7
- Drug metabolism - cytochrome P450: 4, 3
- Xylene degradation: 4, 3
- Toluene degradation: 3, 2
- Styrene degradation: 3, 7
- Tryptophan metabolism: 3, 8
- Steroid hormone biosynthesis: 3, 2
- D-Glutamine and D-glutamate metabolism: 3, 3
- Fatty Acid Degradation: 3, 5
- Sulfur metabolism: 3, 6
- Butirosin and neomycin biosynthesis: 3, 4
- Nitrotoluene degradation: 3, 1
- Monoterpenoid biosynthesis: 3, 1
- Caprolactam degradation: 2, 4
- Fluorobenzoate degradation: 2, 2
- Cyanoamino acid metabolism: 2, 5
- Phenylpropanoid biosynthesis: 2, 6
- Biosynthesis of ansamycins: 2, 7
- Carbon fixation in photosynthetic organisms: 2, 9
- Ether lipid metabolism: 2, 2
- Lipopolysaccharide biosynthesis: 2, 2
- molybdenum cofactor biosynthesis: 2, 7
- Chloroalkane and chloroalkene degradation: 2, 4
- Naphthalene degradation: 2, 3
- Tyrosine metabolism: 2, 4
- Lipoic acid metabolism: 2, 3
- Aminoacyl-tRNA biosynthesis: 2, 3
- Steroid biosynthesis: 2, 1
- Arachidonic acid metabolism: 2, 1
- Lysine degradation: 2, 2
- D-Arginine and D-ornithine metabolism: 2, 1
- C4 photosynthetic carbon assimilation cycle, NAD-ME type: 2, 0
- pyruvate fermentation to acetate and lactate I: 1, 5
- glycerol degradation V: 1, 12
- superpathway of cytosolic glycolysis (plants), pyruvate dehydrogenase and TCA cycle: 1, 2
- Sphingolipid metabolism: 1, 1
- Biosynthesis of siderophore group nonribosomal peptides: 1, 1
- base-degraded thiamine salvage: 1, 1
- Carbon fixation pathways in prokaryotes: 1, 1
- trehalose degradation I (low osmolarity): 1, 2
- Biosynthesis of unsaturated fatty acids: 1, 5
- Ascorbate and aldarate metabolism: 1, 11
- Phosphonate and phosphinate metabolism: 1, 1
- unsaturated, even numbered fatty acid beta-oxidation: 1, 1
- superpathway of seleno-compound metabolism: 1, 1
- Retinol metabolism: 1, 2
- beta-alanine biosynthesis II: 1, 2
- Steroid degradation: 1, 1
- cyanate degradation: 1, 3
- Glycosphingolipid biosynthesis - ganglio series: 1, 1
- Synthesis and degradation of ketone bodies: 1, 1
- enterobacterial common antigen biosynthesis: 1, 2
- superpathway of (Kdo)2-lipid A biosynthesis: 1, 1
- citrate lyase activation: 1, 1
- Polyketide sugar unit biosynthesis: 1, 1
- Penicillin and cephalosporin biosynthesis: 1, 1
- Isoflavonoid biosynthesis: 1, 1
- L-lysine biosynthesis I: 1, 0
- iron reduction and absorption: 1, 0
- rubber biosynthesis: 1, 0
- heptadecane biosynthesis: 1, 0
- poly(ribitol phosphate) wall teichoic acid biosynthesis I (B. subtilis): 1, 0
- mixed acid fermentation: 1, 0
- L-proline biosynthesis II (from arginine): 1, 0

Biomass reaction Biomass Reaction: 0.4 Protein biosynthesis + 0.15 RNA transcription + 0.05 DNA replication + 0.05 Lipid + 0.2 Cell Wall polymer + 0.2 Cofactor Pool + 20 H2O + 20 ATP => Biomass + 20 ADP + 20 Phosphate